Organism: Saccharomyces cerevisiae S288C
Source: YMDB

## Reactions of these enzymes among the pathway's metabolites
1. PA(12:0/14:0) + Hydrogen Ion + Cytidine triphosphate => Pyrophosphate + CDP-DG(12:0/14:0); enzyme: Phosphatidate cytidylyltransferase (CDS1), Phosphatidate cytidylyltransferase, mitochondrial (TAM41)
2. CDP-DG(12:0/14:0) + Glycerol 3-phosphate => PGP(16:0/16:0) + Hydrogen Ion + Cytidine monophosphate; enzyme: CDP-diacylglycerol--glycerol-3-phosphate 3-phosphatidyltransferase (PGS1)
3. PGP(16:0/16:0) + water => phosphate + PG(16:0/16:0); enzyme: Phosphatidylglycerophosphatase GEP4, mitochondrial (GEP4)
4. PG(16:0/16:0) + CDP-DG(14:0/20:0) => Cytidine monophosphate + Hydrogen Ion + CL(12:0/14:0/14:0/20:0); enzyme: Cardiolipin synthase (CRD1)
5. CL(12:0/14:0/14:0/20:0) => 1-MLCL(0:0/14:0/14:0/20:0); enzyme: Cld1p (N1P9W4)
6. 2-MLCL(14:0/14:0/20:0/0:0) => CL(12:0/14:0/14:0/20:0); enzyme: Taz1p (N1NWI7)

## Proteins
Probable 1-acyl-sn-glycerol-3-phosphate acyltransferase (SLC1, YDL052C, P33333); Glycerol-3-phosphate O-acyltransferase 1 (GPT1, YBL011W, P32784); Glycerol-3-phosphate O-acyltransferase 2 (GPT2, YKR067W, P36148); Lysophospholipid acyltransferase (ALE1, YOR175C, Q08548); CDP-diacylglycerol--glycerol-3-phosphate 3-phosphatidyltransferase (PGS1, YCL004W, P25578); Phosphatidate cytidylyltransferase (CDS1, YBR029C, P38221); Cardiolipin synthase (CRD1, YDL142C, Q07560); Lipase 5 (TGL5, YOR081C, Q12043); Lipase 4 (TGL4, YKR089C, P36165); Phosphatidylglycerophosphatase GEP4, mitochondrial (GEP4, YHR100C, P38812); Taz1p (N1NWI7); Cld1p (N1P9W4); Mitochondrial distribution and morphology protein 35 (MDM35, YKL053C-A, O60200); Mitochondrial distribution and morphology protein 10 (MDM10, YAL010C, P18409); Maintenance of mitochondrial morphology protein 1 (MMM1, YLL006W, P41800); Mitochondrial distribution and morphology protein 34 (MDM34, YGL219C, P53083); Phosphatidate cytidylyltransferase, mitochondrial (TAM41, YGR046W, P53230); Protein UPS1, mitochondrial (UPS1, YLR193C, Q05776); Lysophosphatidic acid:oleoyl-CoA acyltransferase 1 (LOA1, YPR139C, Q06508); Mitochondrial distribution and morphology protein 12 (MDM12, YOL009C, Q92328)

## Metabolites
Coenzyme A; Glycerol 3-phosphate; Pyrophosphate; LPA(16:0/0:0); Cytidine triphosphate; Palmityl-CoA; Dihydroxyacetone phosphate; Cytidine monophosphate; NADPH; NADP; hexadec-2-enoyl-CoA; palmitoyl-CoA; hydron; water; phosphate; PA(16:0/16:1(9Z)); CL(12:0/14:0/14:0/20:0); 1-MLCL(0:0/14:0/14:0/20:0); 2-MLCL(14:0/14:0/20:0/0:0); CDP-DG(12:0/14:0); CDP-DG(14:0/20:0); PA(12:0/14:0); PGP(16:0/16:0); PG(16:0/16:0); Glycerone phosphate

Pathway: Cardiolipin Biosynthesis CL(12:0/14:0/14:0/20:0) (PW006119)